One subsystem of NT5022 (franciscozorrilla/melanie_screen_GEMs), a genome-scale metabolic model of an organism or community that the file does not name: 3 reactions and 2 genes.
The model file names no subsystems; reactions are grouped by the subsystem or pathway that their identifiers have in BiGG, VMH, KEGG or MetaCyc, so a group may be only a fragment of its pathway.

1. Allantoinase, EC 3.5.2.5
   Allantoin + H2O -> Allantoate + H+  (cytosol)
   Genes: NZ_CP028341_1_1461

2. Carboxylic acid dissociation
   CO2 + H2O <-> Carbonic acid  (cytosol)
   Genes: NZ_CP028341_1_16

3. Ureidoglycolate hydrolase, EC 3.5.3.19
   2 H+ + H2O + (-)-Ureidoglycolate -> CO2 + Glyoxylate + 2 Ammonium  (cytosol)

Genes: NZ_CP028341_1_1461, NZ_CP028341_1_16

Subsystem: Nitrogen metabolism